483.52 (emmamglass/PATHGENN): Methane metabolism
Organism: Neisseria cinerea
8 reactions and 10 genes.
The model file names no subsystems; reactions are grouped by the subsystem or pathway that their identifiers have in BiGG, VMH, KEGG or MetaCyc, so a group may be only a fragment of its pathway.
Identifiers like ncz:NCTC10294_00011 are KEGG genes, often of other species, which seem to stand in for this genome's matching genes.

reaction | equation | compartment | EC | gene rule | PMID
Fructose-Bisphosphate Aldolase, Putative | Glycerone-phosphate + Glyceraldehyde3-phosphate ⇌ D-fructose-1,6-bisphosphate | cytosol | 4.1.2.13 | ncz:NCTC10294_00011 | -
Fructose-1,6-Bisphosphatase, Putative / D-Fructose-1,6-Bisphosphate 1-Phosphohydrolase, Putative / Fbpase, Putative | H2O + D-fructose-1,6-bisphosphate ⇌ Phosphate + D-fructose-6-phosphate | cytosol | 3.1.3.11 | ncz:NCTC10294_00784 | -
5,10-methylenetetrahydromethanopterin:glycine hydroxymethyltransferase | H4MPT + L-Serine ⇌ 5,10-Methylenetetrahydromethanopterin + H2O + Glycine | cytosol | 2.1.2.-, 2.1.2.1 | ncz:NCTC10294_00786 | -
rxn07849 | Formylmethanofuran + H2O ⇌ Formate + Methanofuran | cytosol | 1.2.99.5 | mhu:Mhun_0250 or mmet:MCMEM_1320 or has:Halsa_2209 | -
S-FORMYLGLUTATHIONE-HYDROLASE-RXN | H2O + S-Formylglutathione ⇌ GSH + Formate + H+ | cytosol | 3.1.2.12 | ncz:NCTC10294_00818 | -
S-(Hydroxymethyl)Glutathione Synthase | Formaldehyde + GSH ⇌ S-(Hydroxymethyl)glutathione | cytosol | 4.4.1.22 | sfh:SFHH103_05888 | -
RXN-2962 | S-(Hydroxymethyl)glutathione + NAD ⇌ S-Formylglutathione + NADH + H+ | cytosol | 1.-.-.-, 1.1.1.284 | ncz:NCTC10294_00817 | -
Formate dehydrogenase (NADP+) | NADP + Formate → NADPH + CO2 | cytosol | 1.17.1.10, 1.2.1.43 | gme:Gmet_3022 | -